One subsystem of BPE_RA7 (Devlin-Moyer/macaw), a genome-scale metabolic model of an organism or community that the file does not name: 5 reactions and 5 genes.

- IMP + H2O <=> 5-formamido-1-(5-phospho-D-ribosyl)-imidazole-4-carboxamide in the system. IMP cyclohydrolase;inosine monophosphate cyclohydrolase (EC 3.5.4.10), encoded by BP3416.
- 5-amino-1-(5-phospho-D-ribosyl)imidazole-4-carboxamide + FORMYL-THF-GLU-N <=> 5-formamido-1-(5-phospho-D-ribosyl)-imidazole-4-carboxamide + H4PteGlun in the system. phosphoribosylaminoimidazolecarboxamide formyltransferase;aminoimidazole carboxamide ribonucleotide formyltransferase;AICAR transformylase (EC 2.1.2.3), encoded by BP3416.
- 5-amino-1-(5-phospho-beta-D-ribosyl)imidazole + CO2 => 5-amino-1-(5-phospho-D-ribosyl)imidazole-4-carboxylate + 2 H+ in the system. phosphoribosylaminoimidazole carboxylase (EC 4.1.1.21), encoded by BP1526 or BP1527.
- ATP + L-aspartate + 5-amino-1-(5-phospho-D-ribosyl)imidazole-4-carboxylate => ADP + 5'-phosphoribosyl-4-(N-succinocarboxamide)-5-aminoimidazole + H+ + phosphate in the system. phosphoribosylaminoimidazole-succinocarboxamide synthase;phosphoribosylamidoimidazole-succinocarboxamide synthetase (EC 6.3.2.6), encoded by BP1521.
- 5'-phosphoribosyl-4-(N-succinocarboxamide)-5-aminoimidazole <=> 5-amino-1-(5-phospho-D-ribosyl)imidazole-4-carboxamide + fumarate in the system. 5'-phosphoribosyl-4-(N-succinocarboxamide)-5-aminoimidazole lyase;adenylosuccinate lyase;SAICAR lyase (EC 4.3.2.2), encoded by BP2890.

Genes: BP1521, BP3416, BP1526, BP1527, BP2890

Subsystem: inosine-5'-phosphate biosynthesis II